Valine, leucine and isoleucine biosynthesis in an organism that the file does not name
Subsystem of halo_keggmodel_10 (Halo-GEM), a genome-scale metabolic model of an organism that the file does not name. It holds 24 reactions and 17 genes.

- CO2 + (S)-2-Acetolactate <=> 2 Pyruvate in the system. pyruvate:pyruvate acetaldehydetransferase (decarboxylating); (EC 2.2.1.6), encoded by g1284 or g1283. Included by getKEGGModelFromOrganism (using HMMs)
- Pyruvate + L-Valine <=> L-Alanine + 3-Methyl-2-oxobutanoic acid in the system. L-Valine:pyruvate aminotransferase (EC 2.6.1.66), encoded by g3101. Included by getKEGGModelFromOrganism (using HMMs)
- CoA + alpha-Isopropylmalate <=> H2O + Acetyl-CoA + 3-Methyl-2-oxobutanoic acid in the system. acetyl-CoA:3-methyl-2-oxobutanoate C-acetyltransferase (thioester-hydrolysing, carboxymethyl-forming); (EC 2.3.3.13), encoded by g0444 or g1012. Included by getKEGGModelFromOrganism (using HMMs)
- 2-Oxoglutarate + L-Valine <=> L-Glutamate + 3-Methyl-2-oxobutanoic acid in the system. L-Valine:2-oxoglutarate aminotransferase (EC 2.6.1.6, 2.6.1.42), encoded by g2635 or g2530. Included by getKEGGModelFromOrganism (using HMMs)
- 2-Oxoglutarate + L-Leucine <=> L-Glutamate + 4-Methyl-2-oxopentanoate in the system. L-Leucine:2-oxoglutarate aminotransferase (EC 2.6.1.6, 2.6.1.42, 2.6.1.67), encoded by g2635 or g2530. Included by getKEGGModelFromOrganism (using HMMs)
- 2-Oxoglutarate + L-Isoleucine <=> L-Glutamate + (S)-3-Methyl-2-oxopentanoic acid in the system. L-Isoleucine:2-oxoglutarate aminotransferase (EC 2.6.1.42), encoded by g2635 or g2530. Included by getKEGGModelFromOrganism (using HMMs)
- H2O + NAD+ + L-Isoleucine <=> NADH + Ammonia + H+ + (S)-3-Methyl-2-oxopentanoic acid in the system. L-Isoleucine:NAD+ oxidoreductase(deaminating) (EC 1.4.1.9), encoded by g2572 or g3417. Included by getKEGGModelFromOrganism (using HMMs)
- (R)-2,3-Dihydroxy-3-methylpentanoate <=> H2O + (S)-3-Methyl-2-oxopentanoic acid in the system. (R)-2,3-Dihydroxy-3-methylpentanoate hydro-lyase (EC 4.2.1.9), encoded by g0624 or g0750. Included by getKEGGModelFromOrganism (using HMMs)
- H2O + NAD+ + L-Leucine <=> NADH + Ammonia + H+ + 4-Methyl-2-oxopentanoate in the system. L-leucine:NAD+ oxidoreductase (deaminating) (EC 1.4.1.9), encoded by g2572 or g3417. Included by getKEGGModelFromOrganism (using HMMs)
- CO2 + 4-Methyl-2-oxopentanoate <=> (2S)-2-Isopropyl-3-oxosuccinate in the system. 2-Oxo-4-methyl-3-carboxypentanoate decarboxylation (EC 1.1.1.85), no gene assigned. Included by getKEGGModelFromOrganism (using HMMs). Spontaneous reaction
- NAD+ + (2R,3S)-3-Isopropylmalate <=> NADH + H+ + (2S)-2-Isopropyl-3-oxosuccinate in the system. (2R,3S)-3-isopropylmalate:NAD+ oxidoreductase (EC 1.1.1.85), encoded by g1020 or g3631. Included by getKEGGModelFromOrganism (using HMMs)
- H2O + NAD+ + L-Valine <=> NADH + Ammonia + H+ + 3-Methyl-2-oxobutanoic acid in the system. L-valine:NAD+ oxidoreductase(deaminating) (EC 1.4.1.9, 1.4.1.23), encoded by g2572 or g3417. Included by getKEGGModelFromOrganism (using HMMs)
- (R)-2,3-Dihydroxy-3-methylbutanoate <=> H2O + 3-Methyl-2-oxobutanoic acid in the system. (R)-2,3-Dihydroxy-3-methylbutanoate hydro-lyase (EC 4.2.1.9), encoded by g0624 or g0750. Included by getKEGGModelFromOrganism (using HMMs)
- Pyruvate + 2-Oxobutanoate <=> CO2 + (S)-2-Aceto-2-hydroxybutanoate in the system. pyruvate:2-oxobutanoate acetaldehydetransferase (decarboxylating) (EC 2.2.1.6), encoded by g1284 or g1283. Included by getKEGGModelFromOrganism (using HMMs)
- (S)-2-Aceto-2-hydroxybutanoate <=> (R)-3-Hydroxy-3-methyl-2-oxopentanoate in the system. (S)-2-Aceto-2-hydroxybutanoate:NADP+ oxidoreductase (isomerizing) (EC 1.1.1.86, 5.4.99.3), encoded by g1281. Included by getKEGGModelFromOrganism (using HMMs)
- NADP+ + (R)-2,3-Dihydroxy-3-methylpentanoate <=> NADPH + H+ + (R)-3-Hydroxy-3-methyl-2-oxopentanoate in the system. (R)-2,3-Dihydroxy-3-methylpentanoate:NADP+ oxidoreductase (isomerizing) (EC 1.1.1.86), encoded by g1281. Included by getKEGGModelFromOrganism (using HMMs)
- L-Threonine <=> Ammonia + 2-Oxobutanoate in the system. L-threonine ammonia-lyase (2-oxobutanoate-forming) (EC 4.3.1.19), encoded by g1949. Included by getKEGGModelFromOrganism (using HMMs)
- NADH + CO2 + H+ + 2-Oxobutanoate <=> NAD+ + D-erythro-3-Methylmalate in the system. (2R,3S)-3-methylmalate:NAD+ oxidoreductase (EC 1.1.1.85), encoded by g1020 or g3631. Included by getKEGGModelFromOrganism (using HMMs)
- H2O + 2-Methylmaleate <=> D-erythro-3-Methylmalate in the system. 2-methylmaleate hydratase; (EC 4.2.1.35), encoded by g3629 or g3630. Included by getKEGGModelFromOrganism (using HMMs)
- (R)-2-Methylmalate <=> H2O + 2-Methylmaleate in the system. (R)-2-Methylmalate hydro-lyase (2-methylmaleate-forming) (EC 4.2.1.35), encoded by g3629 or g3630. Included by getKEGGModelFromOrganism (using HMMs)
- alpha-Isopropylmalate <=> H2O + 2-Isopropylmaleate in the system. 2-Isopropylmalate hydro-lyase (EC 4.2.1.33), encoded by g3629 or g3630. Included by getKEGGModelFromOrganism (using HMMs)
- (2R,3S)-3-Isopropylmalate <=> H2O + 2-Isopropylmaleate in the system. 3-Isopropylmalate hydro-lyase (EC 4.2.1.33), encoded by g3629 or g3630. Included by getKEGGModelFromOrganism (using HMMs)
- NADP+ + (R)-2,3-Dihydroxy-3-methylbutanoate <=> NADPH + H+ + 3-Hydroxy-3-methyl-2-oxobutanoic acid in the system. (R)-2,3-Dihydroxy-3-methylbutanoate:NADP+ oxidoreductase (isomerizing) (EC 1.1.1.86), encoded by g1281. Included by getKEGGModelFromOrganism (using HMMs)
- (S)-2-Acetolactate <=> 3-Hydroxy-3-methyl-2-oxobutanoic acid in the system. (S)-2-Acetolactate methylmutase (EC 1.1.1.86, 5.4.99.3), encoded by g1281. Included by getKEGGModelFromOrganism (using HMMs)

Genes: g1284, g1283, g1020, g3631, g1949, g2572, g3417, g2635, g2530, g0444, g1012, g3101, g3629, g3630, g1281, g0624, g0750